Pyrimidine metabolism in an organism or community that the file does not name
Subsystem of SRR9205964.asm1 (Gibbons-Lab/2021_microbiome_course_data), a genome-scale metabolic model of an organism or community that the file does not name. It holds 17 reactions and 5 genes.
The model file names no subsystems; reactions are grouped by the subsystem or pathway that their identifiers have in BiGG, VMH, KEGG or MetaCyc, so a group may be only a fragment of its pathway.

1. DATP:cytidine 5'-phosphotransferase (DATCY), EC 2.7.1.48
   Cytidine + DATP => CMP + DADP + H+  (cytosol)
   Genes: k141_35_140

2. DATP:uridine 5'-phosphotransferase (DATUP), EC 2.7.1.48
   DATP + Uridine => DADP + H+ + UMP  (cytosol)
   Genes: k141_35_140

3. DCMP deaminase (DCMPDA), EC 3.5.4.12
   DCMP + H2O + H+ => DUMP + Ammonium  (cytosol)
   Genes: k141_62_58

4. DCTP:cytidine 5'-phosphotransferase (DCTCP), EC 2.7.1.48
   Cytidine + DCTP => CMP + DCDP + H+  (cytosol)
   Genes: k141_35_140

5. DCTP:uridine 5'-phosphotransferase (DCTUP), EC 2.7.1.48
   DCTP + Uridine => DCDP + H+ + UMP  (cytosol)
   Genes: k141_35_140

6. DGTP:cytidine 5'-phosphotransferase (DGTCY), EC 2.7.1.48
   Cytidine + DGTP => CMP + DGDP + H+  (cytosol)
   Genes: k141_35_140

7. DGTP:uridine 5'-phosphotransferase (DGTUP), EC 2.7.1.48
   DGTP + Uridine => DGDP + H+ + UMP  (cytosol)
   Genes: k141_35_140

8. Dihydropyrimidinase (DHPD), EC 3.5.2.2
   5,6-dihydrouracil + H2O => N-Carbamoyl-beta-alanine + H+  (cytosol)
   Genes: k141_40_37

9. DTTP:cytidine 5'-phosphotransferase (DTTGY), EC 2.7.1.48
   Cytidine + DTTP => CMP + DTDP + H+  (cytosol)
   Genes: k141_35_140

10. DTTP:uridine 5'-phosphotransferase (DTTUP), EC 2.7.1.48
   DTTP + Uridine => DTDP + H+ + UMP  (cytosol)
   Genes: k141_35_140

11. DUTP:cytidine 5'-phosphotransferase (DUTCP), EC 2.7.1.48
   Cytidine + DUTP <=> CMP + DUDP + H+  (cytosol)
   Genes: k141_35_140

12. DUTP:uridine 5'-phosphotransferase (DUTUP), EC 2.7.1.48
   DUTP + Uridine => DUDP + H+ + UMP  (cytosol)
   Genes: k141_35_140

13. UTP:cytidine 5'-phosphotransferase (UTCY), EC 2.7.1.48
   Cytidine + UTP => CMP + H+ + UDP  (cytosol)
   Genes: k141_35_140

14. UTP:uridine 5'-phosphotransferase (UTUP), EC 2.7.1.48
   Uridine + UTP => H+ + UDP + UMP  (cytosol)
   Genes: k141_35_140

15. ITP:cytidine 5'-phosphotransferase (ITCY), EC 2.7.1.48
   Cytidine + ITP => CMP + H+ + IDP  (cytosol)
   Genes: k141_35_140 or k141_42_32

16. Pyruvate kinase(5) (PYK5), EC 2.7.1.40
   H+ + IDP + Phosphoenolpyruvate => ITP + Pyruvate  (cytosol)
   Genes: k141_15_57

17. Uridine kinase (ITP:Uridine) (URIK3), EC 2.7.1.48
   ITP + Uridine => H+ + IDP + UMP  (cytosol)
   Genes: k141_35_140 or k141_42_32

Genes: k141_35_140, k141_62_58, k141_40_37, k141_42_32, k141_15_57